Cardiolipin Biosynthesis CL(i-16:0/i-16:0/19:0/a-21:0) (PW546198)

Organism: Mus musculus
Category: Metabolic
Propagated by homology from PW466840

Reactions among these elements:
1. Dihydroxyacetone phosphate + NADH => Glycerol 3-phosphate + NAD; catalyst: Glycerol-3-phosphate dehydrogenase [NAD(+)], cytoplasmic (Gpd1)

Proteins:
Glycerol-3-phosphate dehydrogenase [NAD(+)], cytoplasmic (Gpd1, P13707); Glycerol-3-phosphate dehydrogenase [NAD(+)], cytoplasmic (Gpd1, Q5DTS5); 1-Acyl-sn-glycerol-3-phosphate acyltransferase epsilon (Agpat5, Q9D1E8); 1-acyl-sn-glycerol-3-phosphate acyltransferase epsilon (Agpat5, Q8CGN6); Phosphatidate cytidylyltransferase 2 (Cds2, Q99L43); Phosphatidate cytidylyltransferase 2 (Cds2, Q6NSU1); CDP-diacylglycerol--glycerol-3-phosphate 3-phosphatidyltransferase, mitochondrial (Pgs1, Q8BHF7); CDP-diacylglycerol--glycerol-3-phosphate 3-phosphatidyltransferase, mitochondrial (Pgs1, Q8R4R7); Phosphatidylglycerophosphatase and protein-tyrosine phosphatase 1 (Ptpmt1, Q66GT5); Phosphatidylglycerophosphatase and protein-tyrosine phosphatase 1 (Ptpmt1, Q9D622); Glycerol-3-phosphate acyltransferase; Cardiolipin synthase

Genes in the diagram:
Gpam, Crls1

Metabolites:
CDP-DG(i-16:0/i-16:0); Coenzyme A; Cytidine monophosphate; Cytidine triphosphate; Dihydroxyacetone phosphate; Glycerol 3-phosphate; Hydrogen Ion; Isohexadecanoyl-CoA; NAD; NADH; PG(16:0/16:0); Phosphate; Pyrophosphate; Water

Description:
Cardiolipin (CL) is an important component of the inner mitochondrial membrane where it constitutes about 20% of the total lipid composition. It is essential for the optimal function of numerous enzymes that are involved in mitochondrial energy metabolism (Wikipedia). Cardiolipin biosynthesis occurs mainly in the mitochondria, but there also exists an alternative synthesis route for CDP-diacylglycerol that takes place in the endoplasmic reticulum. This second route may supplement this pathway. All membrane-localized enzymes are coloured dark green in the image. First, dihydroxyacetone phosphate (or glycerone phosphate) from glycolysis is used by the cytosolic enzyme glycerol-3-phosphate dehydrogenase [NAD(+)] to synthesize sn-glycerol 3-phosphate. Second, the mitochondrial outer membrane enzyme glycerol-3-phosphate acyltransferase esterifies an acyl-group to the sn-1 position of sn-glycerol 3-phosphate to form 1-acyl-sn-glycerol 3-phosphate (lysophosphatidic acid or LPA). Third, the enzyme 1-acyl-sn-glycerol-3-phosphate acyltransferase converts LPA into phosphatidic acid (PA or 1,2-diacyl-sn-glycerol 3-phosphate) by esterifying an acyl-group to the sn-2 position of the glycerol backbone. PA is then transferred to the inner mitochondrial membrane to continue cardiolipin synthesis. Fourth, magnesium-dependent phosphatidate cytidylyltransferase catalyzes the conversion of PA into CDP-diacylglycerol. Fifth, CDP-diacylglycerol--glycerol-3-phosphate 3-phosphatidyltransferase synthesizes phosphatidylglycerophosphate (PGP). Sixth, phosphatidylglycerophosphatase and protein-tyrosine phosphatase dephosphorylates PGP to form phosphatidylglycerol (PG). Last, cardiolipin synthase catalyzes the synthesis of cardiolipin by transferring a phosphatidyl group from a second CDP-diacylglycerol to PG. It requires a divalent metal cation cofactor.